Cardiolipin Biosynthesis CL(14:1(9Z)/15:0/16:0/25:0) (PW010770)

Organism: Saccharomyces cerevisiae S288C
Source: YMDB

Reactions of these enzymes among the pathway's metabolites
1. PA(14:1(9Z)/15:0) + Hydrogen Ion + Cytidine triphosphate => Pyrophosphate + CDP-DG(14:1(9Z)/15:0); enzyme: Phosphatidate cytidylyltransferase (CDS1), Phosphatidate cytidylyltransferase, mitochondrial (TAM41)
2. CDP-DG(14:1(9Z)/15:0) + Glycerol 3-phosphate => PGP(16:0/16:0) + Hydrogen Ion + Cytidine monophosphate; enzyme: CDP-diacylglycerol--glycerol-3-phosphate 3-phosphatidyltransferase (PGS1)
3. PGP(16:0/16:0) + water => phosphate + PG(16:0/16:0); enzyme: Phosphatidylglycerophosphatase GEP4, mitochondrial (GEP4)
4. PG(16:0/16:0) + CDP-DG(16:0/25:0) => Cytidine monophosphate + Hydrogen Ion + CL(14:1(9Z)/15:0/16:0/25:0); enzyme: Cardiolipin synthase (CRD1)
5. CL(14:1(9Z)/15:0/16:0/25:0) => 1-MLCL(0:0/15:0/16:0/25:0); enzyme: Cld1p (N1P9W4)
6. 2-MLCL(15:0/16:0/25:0/0:0) => CL(14:1(9Z)/15:0/16:0/25:0); enzyme: Taz1p (N1NWI7)

Proteins
Probable 1-acyl-sn-glycerol-3-phosphate acyltransferase (SLC1, YDL052C, P33333); Glycerol-3-phosphate O-acyltransferase 1 (GPT1, YBL011W, P32784); Glycerol-3-phosphate O-acyltransferase 2 (GPT2, YKR067W, P36148); Lysophospholipid acyltransferase (ALE1, YOR175C, Q08548); CDP-diacylglycerol--glycerol-3-phosphate 3-phosphatidyltransferase (PGS1, YCL004W, P25578); Phosphatidate cytidylyltransferase (CDS1, YBR029C, P38221); Cardiolipin synthase (CRD1, YDL142C, Q07560); Lipase 5 (TGL5, YOR081C, Q12043); Lipase 4 (TGL4, YKR089C, P36165); Phosphatidylglycerophosphatase GEP4, mitochondrial (GEP4, YHR100C, P38812); Taz1p (N1NWI7); Cld1p (N1P9W4); Mitochondrial distribution and morphology protein 35 (MDM35, YKL053C-A, O60200); Mitochondrial distribution and morphology protein 10 (MDM10, YAL010C, P18409); Maintenance of mitochondrial morphology protein 1 (MMM1, YLL006W, P41800); Mitochondrial distribution and morphology protein 34 (MDM34, YGL219C, P53083); Phosphatidate cytidylyltransferase, mitochondrial (TAM41, YGR046W, P53230); Protein UPS1, mitochondrial (UPS1, YLR193C, Q05776); Lysophosphatidic acid:oleoyl-CoA acyltransferase 1 (LOA1, YPR139C, Q06508); Mitochondrial distribution and morphology protein 12 (MDM12, YOL009C, Q92328)

Metabolites
Coenzyme A; Glycerol 3-phosphate; Pyrophosphate; LPA(16:0/0:0); Cytidine triphosphate; Palmityl-CoA; Dihydroxyacetone phosphate; Cytidine monophosphate; NADPH; NADP; hexadec-2-enoyl-CoA; palmitoyl-CoA; hydron; water; phosphate; PA(16:0/16:1(9Z)); CL(14:1(9Z)/15:0/16:0/25:0); 1-MLCL(0:0/15:0/16:0/25:0); 2-MLCL(15:0/16:0/25:0/0:0); CDP-DG(14:1(9Z)/15:0); CDP-DG(16:0/25:0); PA(14:1(9Z)/15:0); PGP(16:0/16:0); PG(16:0/16:0); Glycerone phosphate